Pathway: Pyruvate metabolism - Lactobacillus delbrueckii subsp. bulgaricus 2038
KEGG pathway ldl00620
Organism: Lactobacillus delbrueckii subsp. bulgaricus 2038 (Prokaryotes > Bacteria > Bacilli > Lactobacillus)
Genes are placed on KEGG's reference pathway by orthology. The organism may not use every step.
Class: Metabolism > Carbohydrate metabolism

Phosphate acetyltransferase-acetate kinase pathway, acetyl-CoA => acetate (module M00579, complete in this genome):
(1) Acetyl-CoA <=> Acetyl phosphate. Acetyl-CoA + Orthophosphate <=> CoA + Acetyl phosphate (R00230, EC 2.3.1.8). Catalysed by phosphate acetyltransferase: LBU_0540.
(2) Acetyl phosphate <=> Acetate. ATP + Acetate <=> ADP + Acetyl phosphate (R00315, EC 2.7.2.1). Catalysed by acetate kinase: LBU_0581.

Further reactions:
Phosphoenolpyruvate => Oxaloacetate. Orthophosphate + Oxaloacetate <=> H2O + Phosphoenolpyruvate + CO2 (R00345, EC 4.1.1.31). Catalysed by phosphoenolpyruvate carboxylase: LBU_0412.
Pyruvate <=> Phosphoenolpyruvate. ATP + Pyruvate + H2O <=> AMP + Phosphoenolpyruvate + Orthophosphate (R00199, EC 2.7.9.2). Catalysed by pyruvate, water dikinase: LBU_1340.
Phosphoenolpyruvate => Pyruvate. ATP + Pyruvate <=> ADP + Phosphoenolpyruvate (R00200, EC 2.7.1.40). Catalysed by pyruvate kinase: LBU_0717.
Pyruvate => Acetyl phosphate. Pyruvate + Orthophosphate + Oxygen <=> Acetyl phosphate + Hydrogen peroxide + CO2 (R00207, EC 1.2.3.3). Catalysed by pyruvate oxidase: LBU_1788.
Acetyl phosphate => Acetate. Acetyl phosphate + H2O <=> Acetate + Orthophosphate (R00317, EC 3.6.1.7). Catalysed by acylphosphatase: LBU_1276.
Acetyl-CoA => Acetoacetyl-CoA. 2 Acetyl-CoA <=> CoA + Acetoacetyl-CoA (R00238, EC 2.3.1.9). Catalysed by acetyl-CoA C-acetyltransferase: LBU_0748.
Acetyl-CoA => Malonyl-CoA. ATP + Acetyl-CoA + HCO3- <=> ADP + Orthophosphate + Malonyl-CoA (R00742, EC 6.4.1.2). Catalysed by acetyl-CoA carboxylase, biotin carboxylase subunit: LBU_0768; acetyl-CoA carboxylase carboxyl transferase subunit alpha: LBU_0770; acetyl-CoA carboxylase carboxyl transferase subunit beta: LBU_0769; acetyl-CoA carboxylase biotin carboxyl carrier protein: LBU_0766.
(R)-Lactate <=> Pyruvate. (R)-Lactate + NAD+ <=> Pyruvate + NADH + H+ (R00704, EC 1.1.1.28). Catalysed by D-lactate dehydrogenase: LBU_0066, LBU_0678, LBU_0860.
Oxaloacetate <=> Phosphoenolpyruvate. ATP + Oxaloacetate <=> ADP + Phosphoenolpyruvate + CO2 (R00341, EC 4.1.1.49). Catalysed by phosphoenolpyruvate carboxykinase (ATP): LBU_0686.
Phosphoenolpyruvate => Pyruvate. Nucleoside triphosphate + Pyruvate <=> NDP + Phosphoenolpyruvate (R02320, EC 2.7.1.40). Catalysed by pyruvate kinase: LBU_0717.
(S)-Malate <=> Fumarate. (S)-Malate <=> Fumarate + H2O (R01082, EC 4.2.1.2). Catalysed by fumarate hydratase, class II: LBU_1708.
(S)-Lactate <=> Pyruvate. (S)-Lactate + NAD+ <=> Pyruvate + NADH + H+ (R00703, EC 1.1.1.27). Catalysed by L-lactate dehydrogenase: LBU_0059, LBU_0084.
Acetaldehyde <=> Acetyl-CoA. Acetaldehyde + CoA + NAD+ <=> Acetyl-CoA + NADH + H+ (R00228, EC 1.2.1.10). Catalysed by acetaldehyde dehydrogenase (acetylating): LBU_1457.

Modules complete in this genome:
Phosphate acetyltransferase-acetate kinase pathway, acetyl-CoA => acetate (M00579)
